Pathway: Fatty acid biosynthesis - Streptomyces sp. ICC4
KEGG pathway stic00061
Organism: Streptomyces sp. ICC4 (Prokaryotes > Bacteria > Actinomycetota > Streptomyces)
Derived from the reference map by orthology, which does not show that the pathway is active here.
Only part of this genome's gene assignments is listed here.
Class: Metabolism > Lipid metabolism

Fatty acid biosynthesis, initiation (module M00082, partly present):
1) Acetyl-CoA <=> Malonyl-CoA. ATP + Acetyl-CoA + HCO3- <=> ADP + Orthophosphate + Malonyl-CoA (R00742, EC 6.4.1.2). Catalysed by acetyl-CoA/propionyl-CoA/long-chain acyl-CoA carboxylase, biotin carboxylase, biotin carboxyl carrier protein: DRB89_12765.
2) Malonyl-CoA => Malonyl-[acyl-carrier protein]. Malonyl-CoA + Acyl-carrier protein <=> CoA + Malonyl-[acyl-carrier protein] (R01626, EC 2.3.1.39). Catalysed by [acyl-carrier-protein] S-malonyltransferase: DRB89_00490.
3) From the substrate of step 1: Acetyl-CoA => Acetyl-[acyl-carrier protein]. Reaction R01624.
4) Acetyl-[acyl-carrier protein] + Malonyl-[acyl-carrier protein] => Acetoacetyl-[acp]. Acetyl-[acyl-carrier protein] + Malonyl-[acyl-carrier protein] <=> Acetoacetyl-[acp] + CO2 + Acyl-carrier protein (R04355, EC 2.3.1.179). Catalysed by 3-oxoacyl-[acyl-carrier-protein] synthase II: fabF (DRB89_00475), DRB89_18835.
  Alternative to steps 3-4: Acetyl-CoA + Malonyl-[acyl-carrier protein] => Acetoacetyl-[acp]. Acetyl-CoA + Malonyl-[acyl-carrier protein] <=> Acetoacetyl-[acp] + CoA + CO2 (R10707, EC 2.3.1.180). Catalysed by 3-oxoacyl-[acyl-carrier-protein] synthase III: DRB89_00485, DRB89_30530, DRB89_36860.

Further reactions:
  Acetoacetyl-[acp] <=> (3R)-3-Hydroxybutanoyl-[acyl-carrier protein]. (3R)-3-Hydroxybutanoyl-[acyl-carrier protein] + NADP+ <=> Acetoacetyl-[acp] + NADPH + H+ (R04533, EC 1.1.1.100). Catalysed by 3-oxoacyl-[acyl-carrier protein] reductase: DRB89_03865, DRB89_06945, DRB89_06985, fabG (DRB89_20545), DRB89_26770, DRB89_32475, DRB89_40885.
  But-2-enoyl-[acyl-carrier protein] <=> Butyryl-[acp]. Butyryl-[acp] + NAD+ <=> But-2-enoyl-[acyl-carrier protein] + NADH + H+ (R04429, EC 1.3.1.9). Catalysed by enoyl-[acyl-carrier protein] reductase / trans-2-enoyl-CoA reductase (NAD+): DRB89_18150.
  Butyryl-[acp] + Malonyl-[acyl-carrier protein] => 3-Oxohexanoyl-[acp]. Butyryl-[acp] + Malonyl-[acyl-carrier protein] <=> 3-Oxohexanoyl-[acp] + CO2 + Acyl-carrier protein (R04952, EC 2.3.1.179). Catalysed by 3-oxoacyl-[acyl-carrier-protein] synthase II: fabF, DRB89_18835.
  3-Oxohexanoyl-[acp] <=> (3R)-3-Hydroxyhexanoyl-[acyl-carrier protein]. (3R)-3-Hydroxyhexanoyl-[acyl-carrier protein] + NADP+ <=> 3-Oxohexanoyl-[acp] + NADPH + H+ (R04953, EC 1.1.1.100). Catalysed by 3-oxoacyl-[acyl-carrier protein] reductase: DRB89_03865, DRB89_06945, DRB89_06985, fabG, DRB89_26770, DRB89_32475, DRB89_40885.
  trans-Hex-2-enoyl-[acp] <=> Hexanoyl-[acp]. Hexanoyl-[acp] + NAD+ <=> trans-Hex-2-enoyl-[acp] + NADH + H+ (R04955, EC 1.3.1.9). Catalysed by enoyl-[acyl-carrier protein] reductase / trans-2-enoyl-CoA reductase (NAD+): DRB89_18150.
  Hexanoyl-[acp] + Malonyl-[acyl-carrier protein] => 3-Oxooctanoyl-[acp]. Hexanoyl-[acp] + Malonyl-[acyl-carrier protein] <=> 3-Oxooctanoyl-[acp] + CO2 + Acyl-carrier protein (R04957, EC 2.3.1.179). Catalysed by 3-oxoacyl-[acyl-carrier-protein] synthase II: fabF, DRB89_18835.
  3-Oxooctanoyl-[acp] <=> (3R)-3-Hydroxyoctanoyl-[acyl-carrier protein]. (3R)-3-Hydroxyoctanoyl-[acyl-carrier protein] + NADP+ <=> 3-Oxooctanoyl-[acp] + NADPH + H+ (R04536, EC 1.1.1.100). Catalysed by 3-oxoacyl-[acyl-carrier protein] reductase: DRB89_03865, DRB89_06945, DRB89_06985, fabG, DRB89_26770, DRB89_32475, DRB89_40885.
  trans-Oct-2-enoyl-[acp] <=> Octanoyl-[acp]. Octanoyl-[acp] + NAD+ <=> trans-Oct-2-enoyl-[acp] + NADH + H+ (R04958, EC 1.3.1.9). Catalysed by enoyl-[acyl-carrier protein] reductase / trans-2-enoyl-CoA reductase (NAD+): DRB89_18150.
  Octanoyl-[acp] + Malonyl-[acyl-carrier protein] => 3-Oxodecanoyl-[acp]. Octanoyl-[acp] + Malonyl-[acyl-carrier protein] <=> 3-Oxodecanoyl-[acp] + CO2 + Acyl-carrier protein (R04960, EC 2.3.1.179). Catalysed by 3-oxoacyl-[acyl-carrier-protein] synthase II: fabF, DRB89_18835.
  3-Oxodecanoyl-[acp] <=> (3R)-3-Hydroxydecanoyl-[acyl-carrier protein]. (3R)-3-Hydroxydecanoyl-[acyl-carrier protein] + NADP+ <=> 3-Oxodecanoyl-[acp] + NADPH (R04534, EC 1.1.1.100). Catalysed by 3-oxoacyl-[acyl-carrier protein] reductase: DRB89_03865, DRB89_06945, DRB89_06985, fabG, DRB89_26770, DRB89_32475, DRB89_40885.
  trans-Dec-2-enoyl-[acp] <=> Decanoyl-[acp]. Decanoyl-[acp] + NAD+ <=> trans-Dec-2-enoyl-[acp] + NADH + H+ (R04961, EC 1.3.1.9). Catalysed by enoyl-[acyl-carrier protein] reductase / trans-2-enoyl-CoA reductase (NAD+): DRB89_18150.
  Decanoyl-[acp] + Malonyl-[acyl-carrier protein] => 3-Oxododecanoyl-[acp]. Decanoyl-[acp] + Malonyl-[acyl-carrier protein] <=> 3-Oxododecanoyl-[acp] + CO2 + Acyl-carrier protein (R04963, EC 2.3.1.179). Catalysed by 3-oxoacyl-[acyl-carrier-protein] synthase II: fabF, DRB89_18835.
  3-Oxododecanoyl-[acp] <=> (3R)-3-Hydroxydodecanoyl-[acyl-carrier protein]. (3R)-3-Hydroxydodecanoyl-[acyl-carrier protein] + NADP+ <=> 3-Oxododecanoyl-[acp] + NADPH + H+ (R04964, EC 1.1.1.100). Catalysed by 3-oxoacyl-[acyl-carrier protein] reductase: DRB89_03865, DRB89_06945, DRB89_06985, fabG, DRB89_26770, DRB89_32475, DRB89_40885.
  trans-Dodec-2-enoyl-[acp] <=> Dodecanoyl-[acyl-carrier protein]. Dodecanoyl-[acyl-carrier protein] + NAD+ <=> trans-Dodec-2-enoyl-[acp] + NADH + H+ (R04724, EC 1.3.1.9). Catalysed by enoyl-[acyl-carrier protein] reductase / trans-2-enoyl-CoA reductase (NAD+): DRB89_18150.
  Dodecanoyl-[acyl-carrier protein] + Malonyl-[acyl-carrier protein] => 3-Oxotetradecanoyl-[acp]. Dodecanoyl-[acyl-carrier protein] + Malonyl-[acyl-carrier protein] <=> 3-Oxotetradecanoyl-[acp] + CO2 + Acyl-carrier protein (R04726, EC 2.3.1.179). Catalysed by 3-oxoacyl-[acyl-carrier-protein] synthase II: fabF, DRB89_18835.
  3-Oxotetradecanoyl-[acp] <=> (3R)-3-Hydroxytetradecanoyl-[acyl-carrier protein]. (3R)-3-Hydroxytetradecanoyl-[acyl-carrier protein] + NADP+ <=> 3-Oxotetradecanoyl-[acp] + NADPH + H+ (R04566, EC 1.1.1.100). Catalysed by 3-oxoacyl-[acyl-carrier protein] reductase: DRB89_03865, DRB89_06945, DRB89_06985, fabG, DRB89_26770, DRB89_32475, DRB89_40885.
  trans-Tetradec-2-enoyl-[acp] <=> Tetradecanoyl-[acp]. Tetradecanoyl-[acp] + NAD+ <=> trans-Tetradec-2-enoyl-[acp] + NADH + H+ (R04966, EC 1.3.1.9). Catalysed by enoyl-[acyl-carrier protein] reductase / trans-2-enoyl-CoA reductase (NAD+): DRB89_18150.
  Tetradecanoyl-[acp] + Malonyl-[acyl-carrier protein] => 3-Oxohexadecanoyl-[acp]. Tetradecanoyl-[acp] + Malonyl-[acyl-carrier protein] <=> 3-Oxohexadecanoyl-[acp] + CO2 + Acyl-carrier protein (R04968, EC 2.3.1.179). Catalysed by 3-oxoacyl-[acyl-carrier-protein] synthase II: fabF, DRB89_18835.
  3-Oxohexadecanoyl-[acp] <=> (3R)-3-Hydroxypalmitoyl-[acyl-carrier protein]. (3R)-3-Hydroxypalmitoyl-[acyl-carrier protein] + NADP+ <=> 3-Oxohexadecanoyl-[acp] + NADPH + H+ (R04543, EC 1.1.1.100). Catalysed by 3-oxoacyl-[acyl-carrier protein] reductase: DRB89_03865, DRB89_06945, DRB89_06985, fabG, DRB89_26770, DRB89_32475, DRB89_40885.
  trans-Hexadec-2-enoyl-[acp] <=> Hexadecanoyl-[acp]. Hexadecanoyl-[acp] + NAD+ <=> trans-Hexadec-2-enoyl-[acp] + NADH + H+ (R04969, EC 1.3.1.9). Catalysed by enoyl-[acyl-carrier protein] reductase / trans-2-enoyl-CoA reductase (NAD+): DRB89_18150.
  Hexadecanoic acid => Palmitoyl-CoA. ATP + Hexadecanoic acid + CoA <=> AMP + Palmitoyl-CoA + Diphosphate (R01280, EC 6.2.1.3). Catalysed by long-chain-fatty-acid---CoA ligase: DRB89_02445, DRB89_03315, DRB89_10240, DRB89_36675, DRB89_36930, DRB89_37170.
  Acyl-[acyl-carrier protein] + Malonyl-[acyl-carrier protein] => 3-Oxoacyl-[acyl-carrier protein]. Acyl-[acyl-carrier protein] + Malonyl-[acyl-carrier protein] <=> 3-Oxoacyl-[acyl-carrier protein] + CO2 + Acyl-carrier protein (R02768, EC 2.3.1.179). Catalysed by 3-oxoacyl-[acyl-carrier-protein] synthase II: fabF, DRB89_18835.
  3-Oxoacyl-[acyl-carrier protein] <=> (3R)-3-Hydroxyacyl-[acyl-carrier protein]. (3R)-3-Hydroxyacyl-[acyl-carrier protein] + NADP+ <=> 3-Oxoacyl-[acyl-carrier protein] + NADPH + H+ (R02767, EC 1.1.1.100). Catalysed by 3-oxoacyl-[acyl-carrier protein] reductase: DRB89_03865, DRB89_06945, DRB89_06985, fabG, DRB89_26770, DRB89_32475, DRB89_40885.
  trans-2,3-Dehydroacyl-[acyl-carrier protein] <=> Acyl-[acyl-carrier protein]. Acyl-[acyl-carrier protein] + NAD+ <=> trans-2,3-Dehydroacyl-[acyl-carrier protein] + NADH + H+ (R01403, EC 1.3.1.9). Catalysed by enoyl-[acyl-carrier protein] reductase / trans-2-enoyl-CoA reductase (NAD+): DRB89_18150.
  Hexadecanoyl-[acp] + Malonyl-[acyl-carrier protein] => 3-Oxostearoyl-[acp]. Hexadecanoyl-[acp] + Malonyl-[acyl-carrier protein] <=> 3-Oxostearoyl-[acp] + Acyl-carrier protein + CO2 (R07762, EC 2.3.1.179). Catalysed by 3-oxoacyl-[acyl-carrier-protein] synthase II: fabF, DRB89_18835.
  3-Oxostearoyl-[acp] <=> (3R)-3-Hydroxyoctadecanoyl-[acyl-carrier protein]. 3-Oxostearoyl-[acp] + NADPH + H+ <=> (3R)-3-Hydroxyoctadecanoyl-[acyl-carrier protein] + NADP+ (R07763, EC 1.1.1.100). Catalysed by 3-oxoacyl-[acyl-carrier protein] reductase: DRB89_03865, DRB89_06945, DRB89_06985, fabG, DRB89_26770, DRB89_32475, DRB89_40885.
  Octadecanoyl-[acyl-carrier protein] => Oleoyl-[acyl-carrier protein]. Octadecanoyl-[acyl-carrier protein] + 2 Reduced ferredoxin + Oxygen + 2 H+ <=> Oleoyl-[acyl-carrier protein] + 2 Oxidized ferredoxin + 2 H2O (R03370, EC 1.14.19.2). Catalysed by acyl-[acyl-carrier protein] desaturase: DRB89_24020.
  Hexadecanoyl-[acp] => Hexadecenoyl-[acyl-carrier protein]. Hexadecanoyl-[acp] + 2 Reduced ferredoxin + Oxygen + 2 H+ <=> Hexadecenoyl-[acyl-carrier protein] + 2 Oxidized ferredoxin + 2 H2O (R08161, EC 1.14.19.2). Catalysed by acyl-[acyl-carrier protein] desaturase: DRB89_24020.
  Long-chain fatty acid => Long-chain acyl-CoA. ATP + Long-chain fatty acid + CoA <=> AMP + Diphosphate + Long-chain acyl-CoA (R00390, EC 6.2.1.3). Catalysed by long-chain-fatty-acid---CoA ligase: DRB89_02445, DRB89_03315, DRB89_10240, DRB89_36675, DRB89_36930, DRB89_37170.

Modules complete in this genome:
  beta-Oxidation, acyl-CoA synthesis (M00086)
